Oxidative phosphorylation - Pseudomonas aeruginosa PAO581
KEGG pathway paeo00190
Organism: Pseudomonas aeruginosa PAO581 (Prokaryotes > Bacteria > other Gammaproteobacteria > Pseudomonas)
Genes are placed on KEGG's reference pathway by orthology. The organism may not use every step.
Class: Metabolism > Energy metabolism

[Reactions]
Succinate + Quinone => Fumarate + Hydroquinone. Quinone + Succinate <=> Hydroquinone + Fumarate (R02164, EC 1.3.5.1). Catalysed by succinate dehydrogenase flavoprotein subunit: sdhA (M801_1627); succinate dehydrogenase iron-sulfur subunit: M801_1628; succinate dehydrogenase cytochrome b subunit: sdhC (M801_1625); succinate dehydrogenase membrane anchor subunit: sdhD (M801_1626).
Ubiquinone + NADH + H+ => Ubiquinol + NAD+. Ubiquinone + NADH + H+ + 4 H+ <=> Ubiquinol + NAD+ + 4 H+ (R11945, EC 7.1.1.2). Catalysed by NADH-quinone oxidoreductase subunit A: M801_1942, M801_2583; NADH-quinone oxidoreductase subunit B: nuoB (M801_2584); NADH-quinone oxidoreductase subunit E: nuoE (M801_2586); NADH-quinone oxidoreductase subunit F: nuoF (M801_2587); NADH-quinone oxidoreductase subunit G: nuoG (M801_2588); NADH-quinone oxidoreductase subunit H: M801_2589; NADH-quinone oxidoreductase subunit I: M801_2590; NADH-quinone oxidoreductase subunit J: nuoJ (M801_2591); NADH-quinone oxidoreductase subunit K: nuoK (M801_2592); NADH-quinone oxidoreductase subunit L: M801_2593; NADH-quinone oxidoreductase subunit M: M801_2594; NADH-quinone oxidoreductase subunit N: M801_2595; NADH-quinone oxidoreductase subunit C/D: nuoD (M801_2585).

[Other genes on the map]
M801_4549: pyridine nucleotide-disulfide oxidoreductase family protein [K03885; EC 1.6.5.9]
M801_2639: FAD dependent oxidoreductase family protein [K03885; EC 1.6.5.9]
petA (M801_4441): ubiquinol-cytochrome c reductase, iron-sulfur subunit [K00411; EC 7.1.1.8]
M801_4440: hypothetical protein [K00412]
M801_4439: cytochrome C1 family protein [K00413]
cyoE (M801_119): protoheme IX farnesyltransferase [K02257; EC 2.5.1.141]
cyoE (M801_1360): protoheme IX farnesyltransferase [K02257; EC 2.5.1.141]
cyoD (M801_1359): cytochrome o ubiquinol oxidase subunit IV [K02300]
M801_114: cytochrome c oxidase subunit III family protein [K02276; EC 7.1.1.9]
ctaD (M801_112): cytochrome c oxidase, subunit I [K02274; EC 7.1.1.9]
coxB (M801_111): cytochrome c oxidase, subunit II [K02275; EC 7.1.1.9]
M801_113: cytochrome c oxidase assembly CtaG/Cox11 family protein [K02258]
M801_118: cytochrome oxidase assembly family protein [K02259; EC 1.17.99.9]
ccoN (M801_1596): cytochrome c oxidase, cbb3-type, subunit I [K00404; EC 7.1.1.9]
ccoN (M801_4131): cytochrome c oxidase, cbb3-type, subunit I [K00404; EC 7.1.1.9]
ccoN (M801_1912): cytochrome c oxidase, cbb3-type, subunit I [K00404; EC 7.1.1.9]
ccoN (M801_1600): cytochrome c oxidase, cbb3-type, subunit I [K00404; EC 7.1.1.9]
ccoO (M801_1595): cytochrome c oxidase, cbb3-type, subunit II [K00405]
ccoO (M801_1599): cytochrome c oxidase, cbb3-type, subunit II [K00405]
M801_1594: cbb3-type cytochrome oxidase component FixQ family protein [K00407]
M801_1598: cbb3-type cytochrome oxidase component FixQ family protein [K00407]
ccoP (M801_1593): cytochrome c oxidase, cbb3-type, subunit III [K00406]
ccoP (M801_1597): cytochrome c oxidase, cbb3-type, subunit III [K00406]
cyoC (M801_1358): cytochrome o ubiquinol oxidase, subunit III [K02299]
cyoB (M801_1357): cytochrome o ubiquinol oxidase, subunit I [K02298; EC 7.1.1.3]
cyoA (M801_1356): ubiquinol oxidase, subunit II [K02297; EC 7.1.1.3]
M801_3925: bacterial Cytochrome Ubiquinol Oxidase family protein [K00425; EC 7.1.1.7]
cydB (M801_3924): cytochrome d ubiquinol oxidase, subunit II [K00426; EC 7.1.1.7]
nirM (M801_530): cytochrome c-551 [K08738]
atpA (M801_5608): ATP synthase F1, alpha subunit [K02111; EC 7.1.2.2, 7.2.2.1]
atpD (M801_5606): ATP synthase F1, beta subunit [K02112; EC 7.1.2.2, 7.2.2.1]
atpG (M801_5607): ATP synthase F1, gamma subunit [K02115]
atpH (M801_5609): ATP synthase F1, delta subunit [K02113]
atpC (M801_5605): ATP synthase F1, epsilon subunit [K02114]
atpB (M801_5612): ATP synthase F0, A subunit [K02108]
atpF (M801_5610): ATP synthase F0, B subunit [K02109]
atpE (M801_5611): ATP synthase F0, C subunit [K02110]
ppa (M801_4026): inorganic pyrophosphatase [K01507; EC 3.6.1.1]
ppk1 (M801_5285): polyphosphate kinase 1 [K00937; EC 2.7.4.1]
ppk2 (M801_147): polyphosphate kinase 2 [K22468; EC 2.7.4.34]

[Modules complete in this genome]
Cytochrome c oxidase, cbb3-type (M00156)
NADH:quinone oxidoreductase, prokaryotes (M00144)
Succinate dehydrogenase, prokaryotes (M00149)
Cytochrome bc1 complex respiratory unit (M00151)
Cytochrome c oxidase, prokaryotes (M00155)
Cytochrome o ubiquinol oxidase (M00417)
F-type ATPase, prokaryotes and chloroplasts (M00157)
